AGORA2 Escherichia coli P0301867 4: Terpenoid backbone biosynthesis
Organism: Escherichia coli P0301867 4
16 reactions and 9 genes.

- Glyceraldehyde 3-phosphate + proton + Pyruvate -> Carbon dioxide + 1-deoxy-D-xylulose 5-phosphate in the cytosol. 1-deoxy-D-xylulose 5-phosphate synthase (EC 4.1.3.37), encoded by 1116068.3.858.peg. MetaNetX MNXR55306.
- 1-deoxy-D-xylulose 5-phosphate + proton + Nicotinamide adenine dinucleotide phosphate - reduced <-> 2-C-methyl-D-erythritol 4-phosphate + Nicotinamide adenine dinucleotide phosphate in the cytosol. 1-deoxy-D-xylulose reductoisomerase, reversible (EC 1.1.1.267), encoded by ECP03018674_RS02840. MetaNetX MNXR1818.
- 2-C-methyl-D-erythritol 4-phosphate + CTP + proton -> 4-(cytidine 5-diphospho)-2-C-methyl-D-erythritol + Diphosphate in the cytosol. 2-C-methyl-D-erythritol 4-phosphate cytidylyltransferase (EC 2.7.7.60), encoded by ECP03018674_RS16580. MetaNetX MNXR69431.
- 4-(cytidine 5-diphospho)-2-C-methyl-D-erythritol + ATP -> 2-phospho-4-(cytidine 5-diphospho)-2-C-methyl-D-erythritol + ADP + proton in the cytosol. 4-(cytidine 5-diphospho)-2-C-methyl-D-erythritol kinase (EC 2.7.1.148), encoded by ECP03018674_RS08625. MetaNetX MNXR1102.
- 2-phospho-4-(cytidine 5-diphospho)-2-C-methyl-D-erythritol -> 2-C-methyl-D-erythritol 2,4-cyclodiphosphate + CMP in the cytosol. 2-C-methyl-D-erythritol 2,4-cyclodiphosphate synthase (EC 4.6.1.12), encoded by ECP03018674_RS16575. MetaNetX MNXR3474.
- 2-C-methyl-D-erythritol 2,4-cyclodiphosphate + Nicotinamide adenine dinucleotide - reduced -> 1-hydroxy-2-methyl-2-(E)-butenyl 4-diphosphate + Water + Nicotinamide adenine dinucleotide in the cytosol. 2C-methyl-D-erythritol 2,4 cyclodiphosphate dehydratase (EC 1.17.7.1), encoded by ECP03018674_RS15455. MetaNetX MNXR55700.
- 1-hydroxy-2-methyl-2-(E)-butenyl 4-diphosphate + proton + Nicotinamide adenine dinucleotide - reduced -> Dimethylallyl diphosphate + Water + Nicotinamide adenine dinucleotide in the cytosol. 1-hydroxy-2-methyl-2-(E)-butenyl 4-diphosphate reductase (dmpp) (EC 1.17.1.2), encoded by ECP03018674_RS02115. MetaNetX MNXR68731.
- 1-hydroxy-2-methyl-2-(E)-butenyl 4-diphosphate + proton + Nicotinamide adenine dinucleotide phosphate - reduced <-> Dimethylallyl diphosphate + Water + Nicotinamide adenine dinucleotide phosphate in the cytosol. 4-hydroxy-3-methylbut-2-enyl diphosphate reductase (NADP), reversible (EC 1.17.1.2), encoded by ECP03018674_RS02115. MetaNetX MNXR71767.
- 1-hydroxy-2-methyl-2-(E)-butenyl 4-diphosphate + proton + Nicotinamide adenine dinucleotide - reduced -> Water + Isopentenyl diphosphate + Nicotinamide adenine dinucleotide in the cytosol. 1-hydroxy-2-methyl-2-(E)-butenyl 4-diphosphate reductase (ipdp) (EC 1.17.1.2), encoded by ECP03018674_RS02115. MetaNetX MNXR55660.
- 2-trans,6-trans,10-trans-geranylgeranyl diphosphate(3-) + Isopentenyl diphosphate -> all-trans-Pentaprenyl diphosphate + Diphosphate in the cytosol. geranylgeranyltranstransferase (EC 2.5.1.81), encoded by ECP03018674_RS19350. MetaNetX MNXR71442.
- Isopentenyl diphosphate + all-trans-Pentaprenyl diphosphate -> all-trans-Hexaprenyl diphosphate + Diphosphate in the cytosol. trans-pentaprenyltranstransferase (EC 2.5.1.90), encoded by ECP03018674_RS19350. MetaNetX MNXR74519.
- all-trans-Hexaprenyl diphosphate + Isopentenyl diphosphate -> all-trans-Heptaprenyl diphosphate + Diphosphate in the cytosol. trans-hexaprenyltranstransferase (EC 2.5.1.30), encoded by ECP03018674_RS19350. MetaNetX MNXR69238.
- all-trans-Heptaprenyl diphosphate + Isopentenyl diphosphate -> all-trans-Octaprenyl diphosphate + Diphosphate in the cytosol. all-trans-Heptaprenyltransferase (EC 2.5.1.90), encoded by ECP03018674_RS19350. MetaNetX MNXR74518.
- Farnesyl diphosphate + 4 Isopentenyl diphosphate -> all-trans-Heptaprenyl diphosphate + 4 Diphosphate in the cytosol. prenyl transferase (EC 2.5.1.30), no gene assigned.
- 1-hydroxy-2-methyl-2-(E)-butenyl 4-diphosphate + proton + Nicotinamide adenine dinucleotide phosphate - reduced -> Water + Isopentenyl diphosphate + Nicotinamide adenine dinucleotide phosphate in the cytosol. isopentenyl-diphosphateNAD(P)+ oxidoreductase (EC 1.17.1.2), encoded by ECP03018674_RS02115. MetaNetX MNXR57060.
- 4-hydroxybenzoate + all-trans-Nonaprenyl diphosphate; solanesyl diphosphate <-> Nonaprenyl-4-hydroxybenzoate + Diphosphate in the cytosol. solanesyl-diphosphate:4-hydroxybenzoate nonaprenyltransferase, encoded by ECP03018674_RS24240.

Genes: ECP03018674_RS08625, ECP03018674_RS02115, ECP03018674_RS02840, 1116068.3.858.peg, ECP03018674_RS19350, ECP03018674_RS15455, ECP03018674_RS16575, ECP03018674_RS16580, ECP03018674_RS24240